One subsystem of Aliivibrio_sp_A20_bc64_testmultiplegenomes (TheMEMOLab/SalmonMicrobialGenomeAtlas_SMGA), a genome-scale metabolic model of an organism or community that the file does not name: 35 reactions and 22 genes.
The model file names no subsystems; reactions are grouped by the subsystem or pathway that their identifiers have in BiGG, VMH, KEGG or MetaCyc, so a group may be only a fragment of its pathway.

1. Acetyl CoA carbon dioxide ligase ADP forming, EC 6.4.1.2
   ATP + Bicarbonate + Acetyl-CoA => H+ + ADP + Phosphate + Malonyl CoA  (cytosol)
   Genes: Aliivibrio_sp._A20_bc64__testmultiplegenomes.RAST.CDS.1340 or Aliivibrio_sp._A20_bc64__testmultiplegenomes.RAST.CDS.1606

2. Malonyl CoA acyl carrier protein S malonyltransferase, EC 2.3.1.39, 2.3.1.85, 2.3.1.86
   H+ + Malonyl CoA + ACP <=> Coenzyme A + Malonyl-[acyl-carrier protein]  (cytosol)
   Genes: (Aliivibrio_sp._A20_bc64__testmultiplegenomes.RAST.CDS.2574 or Aliivibrio_sp._A20_bc64__testmultiplegenomes.RAST.CDS.1564 or Aliivibrio_sp._A20_bc64__testmultiplegenomes.RAST.CDS.2575) or Aliivibrio_sp._A20_bc64__testmultiplegenomes.RAST.CDS.1562

3. Octanoyl acyl carrier protein malonyl acyl carrier protein C acyltransferase decarboxylating, EC 2.3.1.179, 2.3.1.180, 2.3.1.41
   Octanoyl-ACP (n-C8:0ACP) + Malonyl-[acyl-carrier protein] => CO2 + 3 Oxodecanoyl acyl carrier protein + ACP  (cytosol)
   Genes: Aliivibrio_sp._A20_bc64__testmultiplegenomes.RAST.CDS.1601 or Aliivibrio_sp._A20_bc64__testmultiplegenomes.RAST.CDS.1565 or Aliivibrio_sp._A20_bc64__testmultiplegenomes.RAST.CDS.2564 or Aliivibrio_sp._A20_bc64__testmultiplegenomes.RAST.CDS.2577

4. 3R 3 Hydroxydecanoyl acyl carrier protein NADP plus oxidoreductase, EC 1.1.1.100, 2.3.1.85, 2.3.1.86
   Nicotinamide adenine dinucleotide phosphate + 3R 3 Hydroxydecanoyl acyl carrier protein <=> H+ + Nicotinamide adenine dinucleotide phosphate - reduced + 3 Oxodecanoyl acyl carrier protein  (cytosol)
   Genes: Aliivibrio_sp._A20_bc64__testmultiplegenomes.RAST.CDS.2562 or Aliivibrio_sp._A20_bc64__testmultiplegenomes.RAST.CDS.1563

5. acetyl CoA acyl carrier protein S acetyltransferase, EC 2.3.1.179, 2.3.1.180, 2.3.1.38
   Acetyl-CoA + ACP <=> Coenzyme A + Acetyl-ACP  (cytosol)
   Genes: Aliivibrio_sp._A20_bc64__testmultiplegenomes.RAST.CDS.2575 or Aliivibrio_sp._A20_bc64__testmultiplegenomes.RAST.CDS.2574 or Aliivibrio_sp._A20_bc64__testmultiplegenomes.RAST.CDS.1564

6. Acyl acyl carrier protein malonyl acyl carrier protein C acyltransferase decarboxylating, EC 2.3.1.179, 2.3.1.180, 2.3.1.41
   Malonyl-[acyl-carrier protein] + Acetyl-ACP => CO2 + Acetoacetyl-ACP + ACP  (cytosol)
   Genes: Aliivibrio_sp._A20_bc64__testmultiplegenomes.RAST.CDS.1601 or Aliivibrio_sp._A20_bc64__testmultiplegenomes.RAST.CDS.2561 or Aliivibrio_sp._A20_bc64__testmultiplegenomes.RAST.CDS.1565 or Aliivibrio_sp._A20_bc64__testmultiplegenomes.RAST.CDS.2564 or Aliivibrio_sp._A20_bc64__testmultiplegenomes.RAST.CDS.2577

7. Acyl carrier protein acetyltransferase
   H+ + Coenzyme A + Palmitoyl-ACP (n-C16:0ACP) <=> Palmitoyl-CoA (n-C16:0CoA) + ACP  (cytosol)
   Genes: Aliivibrio_sp._A20_bc64__testmultiplegenomes.RAST.CDS.1562

8. 3R 3 Hydroxybutanoyl acyl carrier protein NADP plus oxidoreductase, EC 1.1.1.100, 2.3.1.85, 2.3.1.86
   Nicotinamide adenine dinucleotide phosphate + 3R 3 Hydroxybutanoyl acyl carrier protein <=> Nicotinamide adenine dinucleotide phosphate - reduced + Acetoacetyl-ACP  (cytosol)
   Genes: Aliivibrio_sp._A20_bc64__testmultiplegenomes.RAST.CDS.2562 or Aliivibrio_sp._A20_bc64__testmultiplegenomes.RAST.CDS.1563

9. Tetradecanoyl acyl carrier protein malonyl acyl carrier protein C acyltransferase decarboxylating, EC 2.3.1.179, 2.3.1.180, 2.3.1.41
   Myristoyl-ACP (n-C14:0ACP) + Malonyl-[acyl-carrier protein] => CO2 + 3 Oxohexadecanoyl acp + ACP  (cytosol)
   Genes: Aliivibrio_sp._A20_bc64__testmultiplegenomes.RAST.CDS.1601 or Aliivibrio_sp._A20_bc64__testmultiplegenomes.RAST.CDS.2561 or Aliivibrio_sp._A20_bc64__testmultiplegenomes.RAST.CDS.1565 or Aliivibrio_sp._A20_bc64__testmultiplegenomes.RAST.CDS.2564 or Aliivibrio_sp._A20_bc64__testmultiplegenomes.RAST.CDS.2577

10. 3R 3 Hydroxypalmitoyl acyl carrier protein NADP plus oxidoreductase, EC 1.1.1.100, 2.3.1.85, 2.3.1.86
   Nicotinamide adenine dinucleotide phosphate + 3R 3 Hydroxypalmitoyl acyl carrier protein <=> Nicotinamide adenine dinucleotide phosphate - reduced + 3 Oxohexadecanoyl acp  (cytosol)
   Genes: Aliivibrio_sp._A20_bc64__testmultiplegenomes.RAST.CDS.2562 or Aliivibrio_sp._A20_bc64__testmultiplegenomes.RAST.CDS.1563

11. dodecanoyl acyl carrier protein malonyl acyl carrier protein C acyltransferase decarboxylating, EC 2.3.1.179, 2.3.1.180, 2.3.1.41
   Dodecanoyl-ACP (n-C12:0ACP) + Malonyl-[acyl-carrier protein] => CO2 + 3 Oxotetradecanoyl acyl carrier protein + ACP  (cytosol)
   Genes: Aliivibrio_sp._A20_bc64__testmultiplegenomes.RAST.CDS.1601 or Aliivibrio_sp._A20_bc64__testmultiplegenomes.RAST.CDS.1565 or Aliivibrio_sp._A20_bc64__testmultiplegenomes.RAST.CDS.2564 or Aliivibrio_sp._A20_bc64__testmultiplegenomes.RAST.CDS.2577

12. 3R 3 Hydroxytetradecanoyl acyl carrier protein NADP plus oxidoreductase, EC 1.1.1.100, 2.3.1.85, 2.3.1.86
   Nicotinamide adenine dinucleotide phosphate + (R)-3-Hydroxytetradecanoyl-[acyl-carrier protein] <=> Nicotinamide adenine dinucleotide phosphate - reduced + 3 Oxotetradecanoyl acyl carrier protein  (cytosol)
   Genes: Aliivibrio_sp._A20_bc64__testmultiplegenomes.RAST.CDS.1563

13. butyryl acyl carrier protein malonyl acyl carrier protein C acyltransferase decarboxylating, EC 2.3.1.179, 2.3.1.180, 2.3.1.41
   Butyryl-ACP (n-C4:0ACP) + Malonyl-[acyl-carrier protein] => CO2 + 3 Oxohexanoyl acyl carrier protein + ACP  (cytosol)
   Genes: Aliivibrio_sp._A20_bc64__testmultiplegenomes.RAST.CDS.1601 or Aliivibrio_sp._A20_bc64__testmultiplegenomes.RAST.CDS.2561 or Aliivibrio_sp._A20_bc64__testmultiplegenomes.RAST.CDS.1565 or Aliivibrio_sp._A20_bc64__testmultiplegenomes.RAST.CDS.2564 or Aliivibrio_sp._A20_bc64__testmultiplegenomes.RAST.CDS.2577

14. 3R 3 Hydroxyhexanoyl acyl carrier protein NADP plus oxidoreductase, EC 1.1.1.100, 2.3.1.85, 2.3.1.86
   Nicotinamide adenine dinucleotide phosphate + 3 Hydroxyhexanoyl acp <=> Nicotinamide adenine dinucleotide phosphate - reduced + 3 Oxohexanoyl acyl carrier protein  (cytosol)
   Genes: Aliivibrio_sp._A20_bc64__testmultiplegenomes.RAST.CDS.2562 or Aliivibrio_sp._A20_bc64__testmultiplegenomes.RAST.CDS.1563

15. Decanoyl acyl carrier protein malonyl acyl carrier protein C acyltransferase decarboxylating, EC 2.3.1.179, 2.3.1.180, 2.3.1.41
   Decanoyl-ACP (n-C10:0ACP) + Malonyl-[acyl-carrier protein] => CO2 + 3 Oxododecanoyl acyl carrier protein + ACP  (cytosol)
   Genes: Aliivibrio_sp._A20_bc64__testmultiplegenomes.RAST.CDS.1601 or Aliivibrio_sp._A20_bc64__testmultiplegenomes.RAST.CDS.1565 or Aliivibrio_sp._A20_bc64__testmultiplegenomes.RAST.CDS.2564 or Aliivibrio_sp._A20_bc64__testmultiplegenomes.RAST.CDS.2577

16. 3R 3 Hydroxydodecanoyl acyl carrier protein NADP plus oxidoreductase, EC 1.1.1.100, 2.3.1.85, 2.3.1.86
   Nicotinamide adenine dinucleotide phosphate + 3 Hydroxydodecanoyl acyl carrier protein <=> Nicotinamide adenine dinucleotide phosphate - reduced + 3 Oxododecanoyl acyl carrier protein  (cytosol)
   Genes: Aliivibrio_sp._A20_bc64__testmultiplegenomes.RAST.CDS.1563

17. hexanoyl acyl carrier protein malonyl acyl carrier protein C acyltransferase decarboxylating, EC 2.3.1.179, 2.3.1.180, 2.3.1.41
   H+ + Hexanoyl-ACP (n-C6:0ACP) + Malonyl-[acyl-carrier protein] => CO2 + 3 Oxooctanoyl acyl carrier protein + ACP  (cytosol)
   Genes: Aliivibrio_sp._A20_bc64__testmultiplegenomes.RAST.CDS.1601 or Aliivibrio_sp._A20_bc64__testmultiplegenomes.RAST.CDS.2561 or Aliivibrio_sp._A20_bc64__testmultiplegenomes.RAST.CDS.1565 or Aliivibrio_sp._A20_bc64__testmultiplegenomes.RAST.CDS.2564 or Aliivibrio_sp._A20_bc64__testmultiplegenomes.RAST.CDS.2577

18. 3R 3 Hydroxyoctanoyl acyl carrier protein NADP plus oxidoreductase, EC 1.1.1.100, 2.3.1.85, 2.3.1.86
   Nicotinamide adenine dinucleotide phosphate + 3 Hydroxyoctanoyl acyl carrier protein <=> H+ + Nicotinamide adenine dinucleotide phosphate - reduced + 3 Oxooctanoyl acyl carrier protein  (cytosol)
   Genes: Aliivibrio_sp._A20_bc64__testmultiplegenomes.RAST.CDS.2562 or Aliivibrio_sp._A20_bc64__testmultiplegenomes.RAST.CDS.1563

19. FabH, EC 2.3.1.180
   Acetyl-CoA + Malonyl-[acyl-carrier protein] => CO2 + Coenzyme A + Acetoacetyl-ACP  (cytosol)
   Genes: Aliivibrio_sp._A20_bc64__testmultiplegenomes.RAST.CDS.1561

20. Palmitate CoA ligase AMP forming, EC 6.2.1.3
   ATP + Coenzyme A + Hexadecanoate (n-C16:0) => H+ + Diphosphate + AMP + Palmitoyl-CoA (n-C16:0CoA)  (cytosol)
   Genes: Aliivibrio_sp._A20_bc64__testmultiplegenomes.RAST.CDS.199 or Aliivibrio_sp._A20_bc64__testmultiplegenomes.RAST.CDS.1035 or Aliivibrio_sp._A20_bc64__testmultiplegenomes.RAST.CDS.1043 or Aliivibrio_sp._A20_bc64__testmultiplegenomes.RAST.CDS.1593

21. 3R 3 Hydroxybutanoyl acyl carrier protein hydro lyase, EC 4.2.1.58
   3R 3 Hydroxybutanoyl acyl carrier protein <=> H2O + But-2-enoyl-[acyl-carrier protein]  (cytosol)
   Genes: Aliivibrio_sp._A20_bc64__testmultiplegenomes.RAST.CDS.1335 or Aliivibrio_sp._A20_bc64__testmultiplegenomes.RAST.CDS.2068

22. Butyryl acyl carrier protein malonyl CoA C acyltransferasedecarboxylating oxoacyl and enoyl reducing, EC 1.3.1.9, 2.3.1.86
   2 H+ + Nicotinamide adenine dinucleotide - reduced + But-2-enoyl-[acyl-carrier protein] => Nicotinamide adenine dinucleotide + Butyryl-ACP (n-C4:0ACP)  (cytosol)
   Genes: Aliivibrio_sp._A20_bc64__testmultiplegenomes.RAST.CDS.2526 or Aliivibrio_sp._A20_bc64__testmultiplegenomes.RAST.CDS.2527

23. 3R 3 Hydroxybutanoyl acyl carrier protein hydro lyase, EC 2.3.1.85, 2.3.1.86, 4.2.1.58
   3 Hydroxyhexanoyl acp <=> H2O + Trans Hex 2 enoyl acp  (cytosol)
   Genes: Aliivibrio_sp._A20_bc64__testmultiplegenomes.RAST.CDS.1335 or Aliivibrio_sp._A20_bc64__testmultiplegenomes.RAST.CDS.2068

24. Hexanoyl acyl carrier protein malonyl CoA C acyltransferasedecarboxylating oxoacyl and enoyl reducing, EC 1.3.1.9, 2.3.1.86
   H+ + Nicotinamide adenine dinucleotide - reduced + Trans Hex 2 enoyl acp => Nicotinamide adenine dinucleotide + Hexanoyl-ACP (n-C6:0ACP)  (cytosol)
   Genes: Aliivibrio_sp._A20_bc64__testmultiplegenomes.RAST.CDS.2527 or Aliivibrio_sp._A20_bc64__testmultiplegenomes.RAST.CDS.2526

25. 3R 3 Hydroxybutanoyl acyl carrier protein hydro lyase, EC 2.3.1.85, 2.3.1.86, 4.2.1.58
   3 Hydroxydodecanoyl acyl carrier protein <=> H2O + Trans Dodec 2 enoyl acyl carrier protein  (cytosol)
   Genes: Aliivibrio_sp._A20_bc64__testmultiplegenomes.RAST.CDS.1335 or Aliivibrio_sp._A20_bc64__testmultiplegenomes.RAST.CDS.2068

26. Dodecanoyl acyl carrier protein malonyl CoA C acyltransferasedecarboxylating oxoacyl and enoyl reducing, EC 1.3.1.9, 2.3.1.86
   2 H+ + Nicotinamide adenine dinucleotide - reduced + Trans Dodec 2 enoyl acyl carrier protein => Nicotinamide adenine dinucleotide + Dodecanoyl-ACP (n-C12:0ACP)  (cytosol)
   Genes: Aliivibrio_sp._A20_bc64__testmultiplegenomes.RAST.CDS.2526 or Aliivibrio_sp._A20_bc64__testmultiplegenomes.RAST.CDS.2527

27. 3R 3 Hydroxypalmitoyl acyl carrier protein hydro lyase, EC 2.3.1.85, 2.3.1.86, 4.2.1.61
   3R 3 Hydroxypalmitoyl acyl carrier protein <=> H2O + Trans-Hexadec-2-enoyl-[acyl-carrier protein]  (cytosol)
   Genes: Aliivibrio_sp._A20_bc64__testmultiplegenomes.RAST.CDS.1335 or Aliivibrio_sp._A20_bc64__testmultiplegenomes.RAST.CDS.2068

28. Hexadecanoyl acyl carrier protein malonyl CoA C acyltransferasedecarboxylating oxoacyl and enoyl reducing, EC 1.3.1.9, 2.3.1.86
   H+ + Nicotinamide adenine dinucleotide - reduced + Trans-Hexadec-2-enoyl-[acyl-carrier protein] => Nicotinamide adenine dinucleotide + Palmitoyl-ACP (n-C16:0ACP)  (cytosol)
   Genes: Aliivibrio_sp._A20_bc64__testmultiplegenomes.RAST.CDS.2527 or Aliivibrio_sp._A20_bc64__testmultiplegenomes.RAST.CDS.2526

29. 3R 3 Hydroxybutanoyl acyl carrier protein hydro lyase, EC 2.3.1.85, 2.3.1.86, 4.2.1.58
   3R 3 Hydroxydecanoyl acyl carrier protein <=> H2O + H+ + Trans Dec 2 enoyl acyl carrier protein  (cytosol)
   Genes: Aliivibrio_sp._A20_bc64__testmultiplegenomes.RAST.CDS.2068

30. Decanoyl acyl carrier protein malonyl CoA C acyltransferasedecarboxylating oxoacyl and enoyl reducing, EC 1.3.1.9, 2.3.1.86
   2 H+ + Nicotinamide adenine dinucleotide - reduced + Trans Dec 2 enoyl acyl carrier protein => Nicotinamide adenine dinucleotide + Decanoyl-ACP (n-C10:0ACP)  (cytosol)
   Genes: Aliivibrio_sp._A20_bc64__testmultiplegenomes.RAST.CDS.2526 or Aliivibrio_sp._A20_bc64__testmultiplegenomes.RAST.CDS.2527

31. decenoyl acyl carrier protein delta2 trans delta3 cis isomerase, EC 5.3.3.14
   Trans Dec 2 enoyl acyl carrier protein <=> cis-3-Decenoyl-[acyl-carrier protein]  (cytosol)
   Genes: Aliivibrio_sp._A20_bc64__testmultiplegenomes.RAST.CDS.2068 or Aliivibrio_sp._A20_bc64__testmultiplegenomes.RAST.CDS.2068

32. 3R 3 Hydroxybutanoyl acyl carrier protein hydro lyase, EC 2.3.1.85, 2.3.1.86, 4.2.1.58
   3 Hydroxyoctanoyl acyl carrier protein <=> H2O + Trans Oct 2 enoyl acp  (cytosol)
   Genes: Aliivibrio_sp._A20_bc64__testmultiplegenomes.RAST.CDS.1335 or Aliivibrio_sp._A20_bc64__testmultiplegenomes.RAST.CDS.2068

33. Octanoyl acyl carrier protein malonyl CoA C acyltransferasedecarboxylating oxoacyl and enoyl reducing, EC 1.3.1.9, 2.3.1.86
   H+ + Nicotinamide adenine dinucleotide - reduced + Trans Oct 2 enoyl acp => Nicotinamide adenine dinucleotide + Octanoyl-ACP (n-C8:0ACP)  (cytosol)
   Genes: Aliivibrio_sp._A20_bc64__testmultiplegenomes.RAST.CDS.2527 or Aliivibrio_sp._A20_bc64__testmultiplegenomes.RAST.CDS.2526

34. 3R 3 Hydroxypalmitoyl acyl carrier protein hydro lyase, EC 2.3.1.85, 2.3.1.86, 4.2.1.59
   (R)-3-Hydroxytetradecanoyl-[acyl-carrier protein] <=> H2O + Trans-Tetradec-2-enoyl-[acyl-carrier protein]  (cytosol)
   Genes: Aliivibrio_sp._A20_bc64__testmultiplegenomes.RAST.CDS.2068

35. Tetradecanoyl acyl carrier protein malonyl CoA C acyltransferasedecarboxylating oxoacyl and enoyl reducing, EC 1.3.1.9, 2.3.1.86
   2 H+ + Nicotinamide adenine dinucleotide - reduced + Trans-Tetradec-2-enoyl-[acyl-carrier protein] => Nicotinamide adenine dinucleotide + Myristoyl-ACP (n-C14:0ACP)  (cytosol)
   Genes: Aliivibrio_sp._A20_bc64__testmultiplegenomes.RAST.CDS.2526 or Aliivibrio_sp._A20_bc64__testmultiplegenomes.RAST.CDS.2527

Genes: Aliivibrio_sp._A20_bc64__testmultiplegenomes.RAST.CDS.1340, Aliivibrio_sp._A20_bc64__testmultiplegenomes.RAST.CDS.1606, Aliivibrio_sp._A20_bc64__testmultiplegenomes.RAST.CDS.199, Aliivibrio_sp._A20_bc64__testmultiplegenomes.RAST.CDS.1035, Aliivibrio_sp._A20_bc64__testmultiplegenomes.RAST.CDS.1043, Aliivibrio_sp._A20_bc64__testmultiplegenomes.RAST.CDS.1593, Aliivibrio_sp._A20_bc64__testmultiplegenomes.RAST.CDS.2526, Aliivibrio_sp._A20_bc64__testmultiplegenomes.RAST.CDS.2527, Aliivibrio_sp._A20_bc64__testmultiplegenomes.RAST.CDS.1335, Aliivibrio_sp._A20_bc64__testmultiplegenomes.RAST.CDS.2068, Aliivibrio_sp._A20_bc64__testmultiplegenomes.RAST.CDS.2562, Aliivibrio_sp._A20_bc64__testmultiplegenomes.RAST.CDS.1563, Aliivibrio_sp._A20_bc64__testmultiplegenomes.RAST.CDS.1601, Aliivibrio_sp._A20_bc64__testmultiplegenomes.RAST.CDS.1565, Aliivibrio_sp._A20_bc64__testmultiplegenomes.RAST.CDS.2564, Aliivibrio_sp._A20_bc64__testmultiplegenomes.RAST.CDS.2577, Aliivibrio_sp._A20_bc64__testmultiplegenomes.RAST.CDS.2561, Aliivibrio_sp._A20_bc64__testmultiplegenomes.RAST.CDS.2575, Aliivibrio_sp._A20_bc64__testmultiplegenomes.RAST.CDS.2574, Aliivibrio_sp._A20_bc64__testmultiplegenomes.RAST.CDS.1564, Aliivibrio_sp._A20_bc64__testmultiplegenomes.RAST.CDS.1562, Aliivibrio_sp._A20_bc64__testmultiplegenomes.RAST.CDS.1561

Subsystem: Fatty acid biosynthesis